Cardiolipin Biosynthesis CL(16:1(9Z)/17:0cycw7/16:1(9Z)/14:0) (SMP0670366)

Organism: Escherichia coli (strain 55989 / EAEC)
Category: Metabolite Pathway / Metabolic
Propagated by homology from SMP0641484

Summary
Phospholipids are membrane components in E. coli. The major phospholipids of E. coli are phosphatidylethanolamine, phosphatidylglycerol, and cardiolipin. All phospholipids contain sn-glycerol-3-phosphate esterified with fatty acids at the sn-1 and sn-2 positions. The reaction starts from a glycerone phosphate (dihydroxyacetone phosphate) produced in glycolysis. The glycerone phosphate is transformed into an sn-glycerol 3-phosphate (glycerol 3 phosphate) by NADPH-driven glycerol-3-phosphate dehydrogenase. sn-Glycerol 3-phosphate is transformed to a 1-acyl-sn-glycerol 3-phosphate (lysophosphatidic acid). This can be achieved by an sn-glycerol-3-phosphate acyltransferase that interacts either with a long-chain acyl-CoA or with an acyl-[acp]. The 1-acyl-sn-glycerol 3-phosphate is transformed into a 1,2-diacyl-sn-glycerol 3-phosphate (phosphatidic acid) through a 1-acylglycerol-3-phosphate O-acyltransferase. This compound is then converted into a CPD-diacylglycerol through a CTP phosphatidate cytididyltransferase. CPD-diacylglycerol can be transformed either into an L-1-phosphatidylserine or an L-1-phosphatidylglycerol-phosphate through a phosphatidylserine synthase or a phosphatidylglycerophosphate synthase, respectively. The L-1-phosphatidylserine transforms into L-1-phosphatidylethanolamine through a phosphatidylserine decarboxylase. On the other hand, L-1-phosphatidylglycerol-phosphate gets transformed into an L-1-phosphatidyl-glycerol through a phosphatidylglycerophosphatase. These 2 products combine to produce a cardiolipin and an ethanolamine. The L-1 phosphatidyl-glycerol can also interact with cardiolipin synthase resulting in a glycerol and a cardiolipin.

References
PMID 19165319